CoA synthesis in Bifidobacterium dentium ATCC 27678
Subsystem of AGORA 1.03 Bifidobacterium dentium ATCC 27678, a genome-scale metabolic model of Bifidobacterium dentium ATCC 27678. It holds 8 reactions and 7 genes.

1. acyl-carrier protein synthase (ACPS1), EC 2.7.8.7
   apoprotein + Coenzyme A => acyl carrier protein + proton + adenosine 3,5-bismonophosphate(4-)  (cytosol)

2. 2 dehydropantoate 2 reductase (DPRr)
   2-Dehydropantoate + proton + Nicotinamide adenine dinucleotide phosphate - reduced <=> Nicotinamide adenine dinucleotide phosphate + (R)-Pantoate  (cytosol)
   Genes: 6666666.58910.peg.52 or (6666666.58910.peg.614 or 6666666.58910.peg.615)

3. Pantothenate Kinase (PNTK), EC 2.7.1.33
   ATP + (R)-Pantothenate => D-4-Phosphopantothenate + ADP + proton  (cytosol)
   Genes: 6666666.58910.peg.79

4. Phosphopantothenate-Cysteine Ligase (PPNCL3), EC 6.3.2, 6.3.2.5
   D-4-Phosphopantothenate + ATP + L-cysteine => N-((R)-4-Phosphopantothenoyl)-L-cysteine + AMP + proton + Diphosphate  (cytosol)
   Genes: 6666666.58910.peg.78

5. Phosphopantothenoylcysteine Decarboxylase (PPCDC), EC 4.1.1.36
   N-((R)-4-Phosphopantothenoyl)-L-cysteine + proton => carbon dioxide + Pantetheine 4-phosphate  (cytosol)
   Genes: 6666666.58910.peg.78 and 6666666.58910.peg.78

6. Phosphopantetheine Adenylyltransferase (Ec 2.7.7.3) (PTPAT)
   ATP + proton + Pantetheine 4-phosphate => Dephospho-CoA + Diphosphate  (cytosol)
   Genes: 6666666.58910.peg.410

7. Dephospho Coenzyme A Kinase (DPCOAK), EC 2.7.1.24
   ATP + Dephospho-CoA => ADP + Coenzyme A + proton  (cytosol)
   Genes: 6666666.58910.peg.2055

8. (R)-4-Phosphopantothenate:L-Cysteine Ligase Ec:6.3.2.5 (r0671)
   D-4-Phosphopantothenate + CTP + L-cysteine => N-((R)-4-Phosphopantothenoyl)-L-cysteine + CMP + proton + Diphosphate  (cytosol)
   Genes: 6666666.58910.peg.78

Genes: 6666666.58910.peg.2055, 6666666.58910.peg.52, 6666666.58910.peg.614, 6666666.58910.peg.615, 6666666.58910.peg.79, 6666666.58910.peg.78, 6666666.58910.peg.410